# Peroxisome - Alteromonas mediterranea MED64
KEGG pathway amag04146
Organism: Alteromonas mediterranea MED64 (Prokaryotes > Bacteria > other Gammaproteobacteria > Alteromonas)
Genes are placed on KEGG's reference pathway by orthology. The organism may not use every step.
Class: Cellular Processes > Transport and catabolism

Peroxisomes are essential organelles that play a key role in redox signalling and lipid homeostasis. They contribute to many crucial metabolic processes such as fatty acid oxidation, biosynthesis of ether lipids and free radical detoxification. The biogenesis of peroxisomes starts with the early peroxins PEX3, PEX16 and PEX19 and proceeds via several steps. The import of membrane proteins into peroxisomes needs PEX19 for recognition, targeting and insertion via docking at PEX3. Matrix proteins in the cytosol are recognized by peroxisomal targeting signals (PTS) and transported to the docking complex at the peroxisomal membrane. Peroxisomes' deficiencies lead to severe and often fatal inherited peroxisomal disorders (PD). PDs are usually classified in two groups. The first group is disorders of peroxisome biogenesis which include Zellweger syndrome, and the second group is single peroxisomal enzyme deficiencies.

Genes:
* I533_19155: alpha-methylacyl-CoA racemase [K01796; EC 5.1.99.4]
* I533_11280: AMP-binding protein [K01897; EC 6.2.1.3]
* I533_12195: acyl-CoA synthetase [K01897; EC 6.2.1.3]
* I533_17705: NUDIX family pyrophosphohydrolase [K03426; EC 3.6.1.22]
* I533_09900: serine-pyruvate aminotransferase [K00830; EC 2.6.1.44, 2.6.1.45, 2.6.1.51]
* I533_08900: isocitrate dehydrogenase [K00031; EC 1.1.1.42]
* I533_08040: hydroxymethylglutaryl-CoA lyase [K01640; EC 4.1.3.4]
* I533_02280: catalase [K03781; EC 1.11.1.6]
* I533_11825: catalase [K03781; EC 1.11.1.6]
* I533_14455: superoxide dismutase, Cu-Zn [K04565; EC 1.15.1.1]
* I533_06055: iron superoxide dismutase [K04564; EC 1.15.1.1]
